A KEGG organism pathway
Organism: Acinetobacter baumannii AB5075-UW (Prokaryotes > Bacteria > other Gammaproteobacteria > Acinetobacter)
Genes are placed on KEGG's reference pathway by orthology. The organism may not use every step.

[Interactions and regulation (reference wiring, genes placed by orthology)]
- Orthophosphate is linked to phoR (relation type not given).
- phoR activates phoB by phosphorylation.
- Potassium cation is linked to envZ (relation type not given).
- envZ activates ompR by phosphorylation.
- ABUW_3180 [rstB] activates ABUW_3181 [rstA] by phosphorylation.
- csrA induces expression of ABUW_3306 [barA].
- ABUW_3306 [barA] activates gacA by phosphorylation.
- Copper is linked to copS/ABUW_1507 [cusS] (relation type not given).
- copS/ABUW_1507 [cusS] activates irlR/copR by phosphorylation.
- baeS activates baeR by phosphorylation.
- L-Noradrenaline/L-Adrenaline activates qseC.
- qseC activates qseB by phosphorylation.
- Potassium cation activates kdpD.
- kdpD activates kdpE by phosphorylation.
- kdpE induces expression of kdpA, kdpB and kdpC.
- Nitrogen is linked to ntrB (relation type not given).
- ntrB activates ntrC by phosphorylation.
- ntrC induces expression of glnA.
- pilS activates the complex of pilR + rpoN by phosphorylation.
- The complex of pilR + rpoN induces expression of ABUW_0304 [pilA].
- L-Noradrenaline/L-Adrenaline is linked to qseC (relation type not given).
- The complex of pilJ + pilI activates pilG and pilH by phosphorylation.
- algZ activates algR by phosphorylation.

[Genes]
- phoR (ABUW_0105): (GenBank) phosphate regulon sensor kinase PhoR [K07636; EC 2.7.13.3]
- phoB (ABUW_0106): (GenBank) phosphate regulon transcriptional regulatory protein PhoB [K07657]
- ABUW_0904: alkaline phosphatase [K01113; EC 3.1.3.1]
- ABUW_1115: phosphate ABC transporter, substrate-binding protein [K02040]
- envZ (ABUW_0256): (GenBank) two-component system sensory histidine kinase [K07638; EC 2.7.13.3]
- ompR (ABUW_0257): (GenBank) two-component system response regulator protein [K07659]
- ABUW_3180: two-component system sensor kinase protein [K07639; EC 2.7.13.3]
- ABUW_3181: two-component system response regulator protein [K07661]
- degP (ABUW_1027): (GenBank) peptidase S1C, Do [K04771; EC 3.4.21.107]
- baeS (ABUW_0608): (GenBank) two component signal transduction system kinase sensor component [K07642; EC 2.7.13.3]
- baeR (ABUW_0609): (GenBank) two component signal transduction system response regulator [K07664]
- ABUW_1507: two-component heavy metal sensor histidine kinase [K07644; EC 2.7.13.3]
- copS (ABUW_3324): (GenBank) sensor kinase CusS [K07644; EC 2.7.13.3]
- irlR (ABUW_1506): (GenBank) two-component heavy metal response regulator protein [K07665]
- copR (ABUW_3323): (GenBank) transcriptional activator protein CusR [K07665]
- qseC (ABUW_0829): (GenBank) two-component system sensor kinase [K07645; EC 2.7.13.3]
- qseB (ABUW_0828): (GenBank) two-component system DNA-binding response regulator [K07666]
- kdpD (ABUW_1584): (GenBank) two-component system sensor protein KdpD [K07646; EC 2.7.13.3]
- kdpE (ABUW_1585): (GenBank) two-component system regulatory protein KdpE [K07667]
- kdpA (ABUW_1581): (GenBank) K+-transporting ATPase, A subunit [K01546]
- kdpB (ABUW_1582): (GenBank) K+-transporting ATPase, B subunit [K01547; EC 7.2.2.6]
- kdpC (ABUW_1583): (GenBank) K+-transporting ATPase, C subunit [K01548]
- dnaA (ABUW_0001): (GenBank) chromosomal replication initiator protein DnaA [K02313]
- pfeA (ABUW_2916): (GenBank) TonB dependent outer membrane siderophore receptor protein [K19611]
- sfcA (ABUW_3746): (GenBank) NAD-dependent malic enzyme [K00027; EC 1.1.1.38]
- algZ (ABUW_3616): (GenBank) alginate biosynthesis protein [K08082; EC 2.7.13.3]
- algR (ABUW_3615): (GenBank) alginate biosynthesis regulatory protein [K08083]
- ABUW_3306: multi-sensor hybrid histidine kinase [K07678; EC 2.7.13.3]
- gacA (ABUW_3639): (GenBank) response regulator [K07689]
- csrA (ABUW_2750): (GenBank) carbon storage regulator [K03563]
- ABUW_1487: CsuA/B [K27078]
- ABUW_1489: CsuB [K27078]
- ABUW_1492: CsuE [K27078]
- ABUW_1631: hypothetical protein [K27078]
- ABUW_1634: hypothetical protein [K27078]
- ABUW_1490: CsuC [K07346]
- ABUW_1632: hypothetical protein [K07346]
- ABUW_1491: CsuD [K07347]
- ABUW_1633: hypothetical protein [K07347]
- ABUW_2054: outer membrane fimbrial usher protein [K07347]
- ABUW_2312: fimbrial biogenesis outer membrane usher protein [K07347]
- glnD (ABUW_2351): (GenBank) [protein-PII] uridylyltransferase [K00990; EC 2.7.7.59]
- ntrB (ABUW_1733): (GenBank) signal transduction histidine kinase, nitrogen specific, NtrB [K07708; EC 2.7.13.3]
- ntrC (ABUW_1732): (GenBank) nitrogen metabolism transcriptional regulator, NtrC, Fis Family [K07712]
- glnA (ABUW_1207): (GenBank) glutamine synthetase, type I [K01915; EC 6.3.1.2]
- atoE (ABUW_2098): (GenBank) short-chain fatty acid transporter [K02106]
- ABUW_0638: acetyl-CoA acetyltransferase [K00626; EC 2.3.1.9]
- ABUW_0647: acetyl-CoA acetyltransferase [K00626; EC 2.3.1.9]
- ABUW_1674: acetyl-CoA acyltransferase [K00626; EC 2.3.1.9]
- ABUW_2099: acetyl-CoA acetyltransferase [K00626; EC 2.3.1.9]
- dctA3 (ABUW_1362): (GenBank) C4-dicarboxylate transport protein [K11103]
- ABUW_1525: C4-dicarboxylate transport protein [K11103]
- ABUW_2963: C4-dicarboxylate transport protein [K11103]
- pilS (ABUW_3640): (GenBank) sensor protein histidine kinase [K02668; EC 2.7.13.3]
- pilR (ABUW_3641): (GenBank) type 4 fimbriae expression regulatory protein PilR [K02667]
- rpoN (ABUW_3253): (GenBank) RNA polymerase sigma-54 factor [K03092]
- ABUW_0304: type IV pilin structural subunit [K02650]
- pilJ (ABUW_0681): (GenBank) type IV pilus methyl-accepting chemotaxis sensory transducer PilJ [K02660]
- pilI (ABUW_0680): (GenBank) type IV pilus signal transduction protein PilI [K02659]
- pilG (ABUW_0678): (GenBank) type IV pilus response regulator receiver protein PilG [K02657]
- pilH (ABUW_0679): (GenBank) type IV pilus response regulator protein PilH [K02658]
- gltL (ABUW_2330): (GenBank) glutamate/aspartate transport ATP-binding protein GltL [K10004; EC 7.4.2.1]
- gltK (ABUW_2331): (GenBank) glutamate/aspartate transport system permease protein GltK [K10002]
- gltJ (ABUW_2332): (GenBank) glutamate/aspartate transport system permease protein GltJ [K10003]
- gltI (ABUW_2333): (GenBank) glutamate/aspartate ABC transporter, periplasmic glutamate/aspartate-binding protein [K10001]
- aspQ (ABUW_2359): (GenBank) L-asparaginase 2 [K05597; EC 3.5.1.38]
- ABUW_2344: transcriptional regulator, Crp/Fnr family [K10914]
- vfr (ABUW_2741): (GenBank) cyclic nucleotide-binding domain protein [K10914]
- ABUW_2936: glutaminase [K01425; EC 3.5.1.2]
- cydA (ABUW_1795): (GenBank) cytochrome D ubiquinol oxidase subunit I [K00425; EC 7.1.1.7]
- cioA (ABUW_2389): (GenBank) cytochrome bd ubiquinol oxidase, subunit I [K00425; EC 7.1.1.7]
- cydB (ABUW_1794): (GenBank) cytochrome D ubiquinol oxidase, subunit II [K00426; EC 7.1.1.7]
- cioB (ABUW_2390): (GenBank) cytochrome D ubiquinol oxidase, subunit II [K00426; EC 7.1.1.7]
- ybgT (ABUW_1793): (GenBank) cyd operon protein YbgT [K00424; EC 7.1.1.7]
- ABUW_0968: putative RND family drug transporter [K12340]
- tolC (ABUW_3620): (GenBank) type I secretion outer membrane protein [K12340]
- wza (ABUW_3831): (GenBank) polysaccharide export protein [K01991]
- ABUW_1686: protein tyrosine phosphatase [K25307; EC 3.1.3.48]
- ptp (ABUW_3832): (GenBank) protein-tyrosine-phosphatase ptp [K25307; EC 3.1.3.48]
- ptk (ABUW_3833): (GenBank) tyrosine-protein kinase ptk [K16692; EC 2.7.10.3]
- ABUW_0595: UDP-N-acetylglucosamine 2-epimerase [K01791; EC 5.1.3.14]
- wecB (ABUW_1061): (GenBank) UDP-N-acetylglucosamine 2-epimerase [K01791; EC 5.1.3.14]
- ABUW_3829: hypothetical protein [K01791; EC 5.1.3.14]
- ABUW_3828: hypothetical protein [K02472; EC 1.1.1.336]
- cepI (ABUW_3776): (GenBank) homoserine lactone synthase [K13061; EC 2.3.1.184]
- ABUW_2986: putative transmembrane sensor protein FecR [K07165]

The pathway described above: Two-component system - Acinetobacter baumannii AB5075-UW
KEGG pathway aban02020
Class: Environmental Information Processing > Signal transduction
